NT5049 (franciscozorrilla/melanie_screen_GEMs): Murein Biosynthesis
Organism: an organism or community that the file does not name
12 reactions and 6 genes.
The model file names no subsystems; reactions are grouped by the subsystem or pathway that their identifiers have in BiGG, VMH, KEGG or MetaCyc, so a group may be only a fragment of its pathway.

1. N-Acetylneuraminate pyruvate-lyase (ACNPLYS), EC 2.5.1.56
   N-Acetyl-D-mannosamine + H2O + Phosphoenolpyruvate → N-Acetylneuraminate + Phosphate  (cytosol)
   Genes: NZ_LR699004_1_4387

2. Murein D,D-carboxypeptidase (murein5p3p) (periplasm) (MDDCP5pp), EC 3.4.16.4
   H2O + Two linked disacharide pentapeptide and tripeptide murein units (uncrosslinked, middle of chain) → D-Alanine + Two linked disacharide tetrapeptide and tripeptide murein units (uncrosslinked, middle of chain)  (periplasm)
   Genes: NZ_LR699004_1_1307

3. Murein polymerizing transglycosylase (MPTG)
   2 Undecaprenyl-diphospho-N-acetylmuramoyl-(N-acetylglucosamine)-L-ala-D-glu-meso-2,6-diaminopimeloyl-D-ala-D-ala [cytosol] → 2 H+ [cytosol] + 2 Undecaprenyl diphosphate [cytosol] + Two linked disacharide pentapeptide murein units (uncrosslinked, middle of chain) [periplasm]
   Genes: NZ_LR699004_1_3759 or NZ_LR699004_1_899

4. Murein crosslinking transpeptidase 1A:(A2pm->D-ala) (periplasm) (MCTP1App)
   Two linked disacharide pentapeptide murein units (uncrosslinked, middle of chain) → D-Alanine + Two disacharide linked murein units, pentapeptide crosslinked tetrapeptide (A2pm->D-ala) (middle of chain)  (periplasm)
   Genes: NZ_LR699004_1_1878

5. Murein D,D-carboxypeptidase (murein5px4p) (periplasm) (MDDCP1pp), EC 3.4.16.4
   H2O + Two disacharide linked murein units, pentapeptide crosslinked tetrapeptide (A2pm->D-ala) (middle of chain) → D-Alanine + Two disacharide linked murein units, tetrapeptide corsslinked tetrapeptide (A2pm->D-ala) (middle of chain)  (periplasm)
   Genes: NZ_LR699004_1_1307

6. Murein crosslinking transpeptidase 1B:(A2pm->A2pm) (periplasm) (MCTP1Bpp)
   Two linked disacharide pentapeptide murein units (uncrosslinked, middle of chain) → D-Alanyl-D-alanine + Two disacharide linked murein units, pentapeptide corsslinked tripeptide (A2pm->A2pm) (middle of chain)  (periplasm)
   Genes: NZ_LR699004_1_1878

7. Murein L,D-carboxypeptidase (murein5px3p) (periplasm) (MLDCP3App), EC 3.4.17.13
   H2O + Two disacharide linked murein units, pentapeptide corsslinked tripeptide (A2pm->A2pm) (middle of chain) → D-Alanyl-D-alanine + Two disacharide linked murein units, tripeptide crosslinked tripeptide (A2pm->A2pm) (middle of chain)  (periplasm)

8. Murein D,D-carboxypeptidase (murein5p5p) (periplasm) (MDDCP3pp), EC 3.4.16.4
   H2O + Two linked disacharide pentapeptide murein units (uncrosslinked, middle of chain) → D-Alanine + Two linked disacharide pentapeptide and tetrapeptide murein units (uncrosslinked, middle of chain)  (periplasm)
   Genes: NZ_LR699004_1_1307

9. Murein D,D-carboxypeptidase (murein5p4p) (periplasm) (MDDCP4pp), EC 3.4.16.4
   H2O + Two linked disacharide pentapeptide and tetrapeptide murein units (uncrosslinked, middle of chain) → D-Alanine + Two linked disacharide tetrapeptide murein units (uncrosslinked, middle of chain)  (periplasm)
   Genes: NZ_LR699004_1_1307

10. Murein polymerizing transglycosylase 2 (three linked units) (MPTG2)
   Undecaprenyl-diphospho-N-acetylmuramoyl-(N-acetylglucosamine)-L-ala-D-glu-meso-2,6-diaminopimeloyl-D-ala-D-ala [cytosol] + Two linked disacharide pentapeptide murein units (uncrosslinked, middle of chain) [periplasm] → H+ [cytosol] + Undecaprenyl diphosphate [cytosol] + Three linked disacharide pentapeptide murein units (uncrosslinked, middle of chain) [periplasm]
   Genes: NZ_LR699004_1_3768

11. Murein crosslinking transpeptidase 1A:(A2pm->D-ala) (periplasm) (MCTP2App)
   Three linked disacharide pentapeptide murein units (uncrosslinked, middle of chain) → 2 D-Alanine + Three disacharide linked murein units (pentapeptide crosslinked tetrapeptide (A2pm->D-ala) tetrapeptide corsslinked tetrapeptide (A2pm->D-ala)) (middle of chain)  (periplasm)
   Genes: NZ_LR699004_1_1878

12. Murein D,D-carboxypeptidase (murein5px4px4p) (periplasm) (MDDCP2pp), EC 3.4.16.4
   H2O + Three disacharide linked murein units (pentapeptide crosslinked tetrapeptide (A2pm->D-ala) tetrapeptide corsslinked tetrapeptide (A2pm->D-ala)) (middle of chain) → D-Alanine + Three disacharide linked murein units (tetrapeptide crosslinked tetrapeptide (A2pm->D-ala) & tetrapeptide corsslinked tetrapeptide (A2pm->D-ala)) (middle of chain)  (periplasm)
   Genes: NZ_LR699004_1_1307

Genes: NZ_LR699004_1_4387, NZ_LR699004_1_1878, NZ_LR699004_1_1307, NZ_LR699004_1_3759, NZ_LR699004_1_899, NZ_LR699004_1_3768